FastCoreTest (opencobra/cobratoolbox): beta-Alanine metabolism
Organism: Homo sapiens
9 reactions and 18 genes.

1. 3-Aminopropanoate:2-oxoglutarate aminotransferase (m), EC 2.6.19.4
   2-Oxoglutarate + beta-alanine <=> L-glutamate(1-) + 3-oxopropanoate  (mitochondrion)
   Genes: (ABAT) or (ABAT)
   Evidence: PMID 15304357

2. aspartate 1-decarboxylase, EC 4.1.1.15
   H+ + L-aspartate(1-) => CO2 + beta-alanine  (cytosol)
   Genes: (GAD1) or (GAD1)
   Note: The E. coli enzyme contains a pyruvoyl group.

3. L-Histidine:beta-alanine ligase (AMP-forming) Alanine and aspartate metabolism / Histidine metabolism / beta-Alanine metabolism EC:6.3.2.11
   ATP + beta-alanine + L-histidine => H+ + AMP + Diphosphate + carnosine  (cytosol)
   Genes: CARNS1
   Evidence: PMID 448355, 487087

4. Nalpha-(beta-alanyl)-L-histidine hydrolase IR, EC 3.4.13.3
   H2O + carnosine => beta-alanine + L-histidine  (cytosol)
   Genes: CNDP1 or CNDP2
   Evidence: PMID 4026801
   Note: NAME        Nalpha-(beta-alanyl)-L-histidine hydrolase DEFINITION  Carnosine + H2O <=> beta-Alanine + L-Histidine SAB made irreversible for human

5. Propenoyl-CoA hydrolase (m), EC 4.2.1.17
   H2O + acryloyl-CoA(4-) => 3-hydroxypropanoyl-CoA(4-)  (mitochondrion)
   Genes: (ECHS1) or (HADHA) and (HADHB) or (AUH) or (EHHADH)
   Evidence: PMID 8824301
   Note: SAB made up name because name in KEGG seemed wrong. in vitro assay

6. Spermidine:(acceptor) oxidoreductase, EC 1.5.99.6
   H2O + O2 + Spermidine => trimethylenediaminium + Hydrogen peroxide + 4-Aminobutanal  (cytosol)
   Evidence: PMID 10657958

7. 1,3-Diaminopropane:oxygen oxidoreductase (deaminating), EC 1.4.3.6
   trimethylenediaminium + H2O + O2 => beta-Aminopropion aldehyde + Hydrogen peroxide + Ammonium  (cytosol)
   Genes: (AOC3) or (AOC1) or (AOC2) or (AOC2)
   Evidence: PMID 15035803, 8920635, 9653080

8. beta-Aminopropion aldehyde:NAD+ oxidoreductase, EC 1.2.1.36
   H2O + beta-Aminopropion aldehyde + NAD+ => 2 H+ + NADH + beta-alanine  (cytosol)
   Genes: (ALDH1A2) or (ALDH7A1) or (ALDH1A1) or (ALDH3A2) or (ALDH1A2) or (ALDH9A1) or (ALDH1A2)
   Evidence: PMID 12586697

9. Aminobutyraldehyde dehydrogenase, EC 1.2.1.19
   H2O + NAD+ + 4-Aminobutanal => 2 H+ + NADH + 4-Aminobutanoate  (cytosol)
   Genes: ALDH9A1
   Evidence: PMID 8786138